De Novo Triacylglycerol Biosynthesis TG(22:0/a-21:0/i-17:0) (SMP0036443, PW037345)

Organism: Homo sapiens
Category: Metabolic

Reactions
1. NADH + Dihydroxyacetone phosphate + Hydrogen Ion => NAD + Glycerol 3-phosphate; catalysed by Glycerol-3-phosphate dehydrogenase [NAD(+)], cytoplasmic (GPD1)
2. Docosanoyl-CoA + Glycerol 3-phosphate => Coenzyme A + LPA(22:0/0:0); catalysed by Glycerol-3-phosphate acyltransferase 1, mitochondrial (GPAM)
3. Anteisoheneicosanoyl-CoA + LPA(22:0/0:0) => Coenzyme A + PA(22:0/a-21:0); catalysed by 1-acyl-sn-glycerol-3-phosphate acyltransferase alpha (AGPAT1)
4. Water + PA(22:0/a-21:0) => DG(22:0/a-21:0/0:0) + Phosphate; catalysed by Phosphatidate phosphatase LPIN1 (LPIN1)
5. DG(22:0/a-21:0/0:0) + Isoheptadecanoyl-CoA => Coenzyme A + TG(22:0/a-21:0/i-17:0); catalysed by Diacylglycerol O-acyltransferase 1 (DGAT1)

Linked pathways
Glycolysis via Dihydroxyacetone phosphate

Proteins
Glycerol-3-phosphate acyltransferase 1, mitochondrial (GPAM, Q9HCL2); Glycerol-3-phosphate dehydrogenase [NAD(+)], cytoplasmic (GPD1, P21695); 1-acyl-sn-glycerol-3-phosphate acyltransferase alpha (AGPAT1, Q99943); Diacylglycerol O-acyltransferase 1 (DGAT1, O75907); Phosphatidate phosphatase LPIN1 (LPIN1, Q14693)

Metabolites
Anteisoheneicosanoyl-CoA; Coenzyme A; DG(22:0/a-21:0/0:0); Dihydroxyacetone phosphate; Docosanoyl-CoA; Glycerol 3-phosphate; Hydrogen Ion; Isoheptadecanoyl-CoA; LPA(22:0/0:0); NAD; NADH; PA(22:0/a-21:0); Phosphate; TG(22:0/a-21:0/i-17:0); Water

Description
A triglyceride (TG, triacylglycerol, TAG, or triacylglyceride) is an ester derived from glycerol and three fatty acids. Triglycerides are the main constituents of body fat in humans and other animals, as well as vegetable fat. They are also present in the blood to enable the bidirectional transference of adipose fat and blood glucose from the liver, and are a major component of human skin oils. (Wikipedia) De novo biosynthesis of triglycerides is also known as the phosphatidic acid pathway, and it is mainly associated with the liver and adipose tissue. All membrane-localized enzymes are coloured dark green in the image. First, dihydroxyacetone phosphate (or glycerone phosphate) from glycolysis is used by the cytosolic enzyme glycerol-3-phosphate dehydrogenase [NAD(+)] to synthesize sn-glycerol 3-phosphate. Second, the mitochondrial outer membrane enzyme glycerol-3-phosphate acyltransferase esterifies an acyl-group to the sn-1 position of sn-glycerol 3-phosphate to form 1-acyl-sn-glycerol 3-phosphate (lysophosphatidic acid or LPA). The next three steps are localized to the endoplasmic reticulum membrane. The enzyme 1-acyl-sn-glycerol-3-phosphate acyltransferase converts LPA into phosphatidic acid (1,2-diacyl-sn-glycerol 3-phosphate) by esterifying an acyl-group to the sn-2 position of the glycerol backbone. Next, magnesium-dependent phosphatidate phosphatase catalyzes the conversion of phosphatidic acid into diacylglycerol. Last, the enzyme diacylglycerol O-acyltransferase synthesizes triacylglycerol from diacylglycerol and a fatty acyl-CoA.

References
PMID 18238778, PMID 21873652, PMID 16214399, PMID 8944226, PMID 24549054, PMID 7772607, PMID 14702039, PMID 17974005